One subsystem of AGORA2 Aeromonas dhakensis 277, a genome-scale metabolic model of Aeromonas dhakensis 277, version 2.01: 10 reactions and 21 genes.

- 2-Hydroxy-3-oxoadipate + CO2 <=> 2-Oxoglutarate + glyoxylate + H+ in the cytosol. 2-Hydroxy-3-oxoadipate glyoxylate-lyase (carboxylating), encoded by F883_RS0110390 or WP_017787427.1.
- glyoxylate + H2O + NAD+ => 2 H+ + NADH + oxalate(2-) in the cytosol. Glyoxylate Oxidase, encoded by F883_RS0120730 or F883_RS0122065 or F883_RS0103215 or WP_026142069.1.
- CoA + glyoxylate + NADP+ <=> NADPH + oxalyl-CoA in the cytosol. Glyoxylate:NADP+ oxidoreductase (CoA-oxalylating), encoded by WP_050559012.1 or WP_017786394.1 or WP_005303185.1.
- CoA + H+ + L-malate <=> Acetyl-CoA + glyoxylate + H2O in the cytosol. Glyoxylate synthase, reversible (EC 2.3.3.9), encoded by 1268080.3.122_44.peg.
- glyoxylate + H+ + NADH => glycolate + NAD+ in the cytosol. Glycolate dehydrogenase (NAD) (EC 1.1.1.26), encoded by WP_010633165.1.
- (R)-3-hydroxybutanoyl-CoA(4-) + NADP+ <=> Acetoacetyl-CoA + H+ + NADPH in the cytosol. (R)-3-Hydroxybutanoyl-CoA:NADP+ oxidoreductase, encoded by F883_RS0108315 or F883_RS0108315.
- Formamide + H2O => Formate + Ammonium in the cytosol. formamidase (EC 3.5.1.49), no gene assigned.
- Formate + NAD+ => CO2 + NADH in the cytosol. Formate Dehydrogenase (EC 1.2.1.2), encoded by F883_RS0119915 or (F883_RS0101900 or F883_RS0121415 or F883_RS0105630).
- ATP + D-glycerate => D-Glycerate 2-phosphate + ADP + H+ in the cytosol. Glycerate Kinase (EC 2.7.1.165, 2.7.1.31), encoded by WP_017788318.1 or F883_RS0118700 or F883_RS0113990 or WP_017787802.1.
- 2-phosphonatoglycolate(3-) + H2O => glycolate + phosphate in the cytosol. Phosphoglycolate Phosphatase (EC 3.1.3.18), encoded by F883_RS0115365.

Genes: F883_RS0110390, WP_017787427.1, F883_RS0108315, F883_RS0119915, F883_RS0101900, F883_RS0121415, F883_RS0105630, F883_RS0120730, F883_RS0122065, F883_RS0103215, WP_026142069.1, WP_050559012.1, WP_017786394.1, WP_005303185.1, 1268080.3.122_44.peg, WP_017788318.1, F883_RS0118700, F883_RS0113990, WP_017787802.1, WP_010633165.1, F883_RS0115365

Subsystem: Glyoxylate and dicarboxylate metabolism